diel_maizeC4GEM_model (LucianaMartins26/DielModels): Reactions with no subsystem (part 9 of 11)
Organism: an organism or community that the file does not name
2269 reactions.

1639. alpha-glucosidase, putative
   H2O_c Day + G00009 Day ⇌ D-Glucose Day + G00171 Day  (cytosol  Day)

1640. biotin synthase (BioB) (BIO2)
   Dethiobiotin Day + Sulfur Day ⇌ Biotin Day  (cytosol  Day)

1641. ubiquitin thiolesterase otubain-like protein
   Protein N6,N6,N6-trimethyl-L-lysine Day + H2O_c Day ⇌ N6,N6,N6-Trimethyl-L-lysine Day + Protein Day  (cytosol  Day)

1642. adenosylhomocysteinase, putative / S-adenosyl-L-homocysteine hydrolase, putative / AdoHcyase, putative
   Se-Adenosylselenohomocysteine Day + H2O_c Day ⇌ Adenosine Day + Selenohomocysteine Day  (cytosol  Day)

1643. glycosyl hydrolase family 1 protein / beta-glucosidase, putative (BG1)
   H2O_c Day ⇌ D-Xylose Day  (cytosol  Day)

1644. xylan 1,4-beta-xylosidase
   1,4-beta-D-Xylan Day + H2O_c Day ⇌ D-Xylose Day  (cytosol  Day)

1645. glycosyl hydrolase family 1 protein / beta-glucosidase, putative (BG1)
   H2O_c Day ⇌ L-Arabinose Day  (cytosol  Day)

1646. glycosyl hydrolase family 3 protein
   Cyanoglycoside Day + H2O_c Day ⇌ Cyanohydrin Day + Glucose Day  (cytosol  Day)

1647. glycoside hydrolase family 77 protein, located in cytosol
   Maltose_c Day ⇌ Amylose Day + Glucose Day  (cytosol  Day)

1648. monooxygenase family protein
   2-Hexaprenyl-6-methoxyphenol Day + Oxygen_c Day ⇌ 2-Hexaprenyl-6-methoxy-1,4-benzoquinone Day + H2O_c Day  (cytosol  Day)

1649. UbiE/COQ5 methyltransferase family
   2-Hexaprenyl-6-methoxy-1,4-benzoquinone Day + S-Adenosyl-L-methionine Day ⇌ 2-Hexaprenyl-3-methyl-6-methoxy-1,4-benzoquinone Day + S-Adenosyl-L-homocysteine Day  (cytosol  Day)

1650. protein arginine N-methyltransferase family protein
   L-Histidine Day + S-Adenosyl-L-methionine Day ⇌ N(pi)-Methyl-L-histidine Day + S-Adenosyl-L-homocysteine Day  (cytosol  Day)

1651. caffeoyl-CoA 3-O-methyltransferase, putative
   S-Adenosyl-L-methionine Day + Caffeoyl-CoA Day ⇌ S-Adenosyl-L-homocysteine Day + Feruloyl-CoA Day  (cytosol  Day)

1652. phosphoethanolamine N-methyltransferase 2, putative (NMT2)
   S-Adenosyl-L-methionine Day + Ethanolamine phosphate Day ⇌ S-Adenosyl-L-homocysteine Day + N-Methylethanolamine phosphate Day  (cytosol  Day)

1653. phosphoethanolamine N-methyltransferase 2, putative (NMT2)
   S-Adenosyl-L-methionine Day + N-Methylethanolamine phosphate Day ⇌ S-Adenosyl-L-homocysteine Day + Phosphodimethylethanolamine Day  (cytosol  Day)

1654. phosphoethanolamine N-methyltransferase 2, putative (NMT2)
   S-Adenosyl-L-methionine Day + Phosphodimethylethanolamine Day ⇌ S-Adenosyl-L-homocysteine Day + Choline phosphate Day  (cytosol  Day)

1655. O-methyltransferase 1
   S-Adenosyl-L-methionine Day + Quercetin Day ⇌ S-Adenosyl-L-homocysteine Day + 3',4',5,7-Tetrahydroxy-3-methoxyflavone Day  (cytosol  Day)

1656. hexaprenyldihydroxybenzoate methyltransferase
   2-Hexaprenyl-3-methyl-5-hydroxy-6-methoxy-1,4-benzoquinone Day + S-Adenosyl-L-methionine Day ⇌ Ubiquinone Day + S-Adenosyl-L-homocysteine Day  (cytosol  Day)

1657. urophorphyrin III methylase (gb|AAB92676.1)
   2 S-Adenosyl-L-methionine Day + Uroporphyrinogen III Day ⇌ 2 S-Adenosyl-L-homocysteine Day + Precorrin 2 Day  (cytosol  Day)

1658. protein arginine N-methyltransferase family protein
   N-Methyltyramine Day + S-Adenosyl-L-methionine Day ⇌ Hordenine Day + S-Adenosyl-L-homocysteine Day  (cytosol  Day)

1659. magnesium-protoporphyrin O-methyltransferase, putative / magnesium-protoporphyrin IX methyltransferase, putative
   S-Adenosyl-L-methionine Day + Magnesium protoporphyrin Day ⇌ S-Adenosyl-L-homocysteine Day + Magnesium protoporphyrin monomethyl ester Day  (cytosol  Day)

1660. dicarboxylate diiron protein, putative (Crd1)
   Magnesium protoporphyrin monomethyl ester Day + NADPH Day + H+_c Day + Oxygen_c Day ⇌ 13(1)-Hydroxy-magnesium-protoporphyrin IX 13-monomethyl ester Day + NADP+ Day + H2O_c Day  (cytosol  Day)

1661. dicarboxylate diiron protein, putative (Crd1)
   13(1)-Hydroxy-magnesium-protoporphyrin IX 13-monomethyl ester Day + NADPH Day + H+_c Day + Oxygen_c Day ⇌ 13(1)-Oxo-magnesium-protoporphyrin IX 13-monomethyl ester Day + NADP+ Day + 2 H2O_c Day  (cytosol  Day)

1662. dicarboxylate diiron protein, putative (Crd1)
   13(1)-Oxo-magnesium-protoporphyrin IX 13-monomethyl ester Day + NADPH Day + H+_c Day + Oxygen_c Day ⇌ Divinylprotochlorophyllide Day + NADP+ Day + 2 H2O_c Day  (cytosol  Day)

1663. protochlorophyllide reductase C, chloroplast / PCR C / NADPH-protochlorophyllide oxidoreductase C (PORC)
   Divinylprotochlorophyllide Day + NADPH Day + H+_c Day ⇌ Divinyl chlorophyllide a Day + NADP+ Day  (cytosol  Day)

1664. isoflavone reductase, putative
   cis-2,3-Dihydrodiol 1,1,1-Trichloro-2,2-bis(4'-chlorophenyl)ethane Day + NADP+ Day ⇌ 2,3-Dihydroxy 1,1,1-Trichloro-2,2-bis(4'-chlorophenyl)ethane Day + NADPH Day + H+_c Day  (cytosol  Day)

1665. isoflavone reductase, putative
   cis-2,3-Dihydrodiol 1,1,1-Trichloro-2,2-bis(4'-chlorophenyl)ethane Day + NAD+ Day ⇌ 2,3-Dihydroxy 1,1,1-Trichloro-2,2-bis(4'-chlorophenyl)ethane Day + NADH Day + H+_c Day  (cytosol  Day)

1666. ketose-bisphosphate aldolase class-II family protein
   1-Phenylethanol Day ⇌ Acetophenone Day + 2 e- Day + 2 H+_c Day  (cytosol  Day)

1667. cytochrome P450, putative
   Fluorene Day + Oxygen_c Day + 2 H+_c Day + 2 e- Day ⇌ Fluoren-9-ol Day + H2O_c Day  (cytosol  Day)

1668. leucoanthocyanidin dioxygenase, putative / anthocyanidin synthase, putative
   Leucocyanidin Day + 2-Oxoglutarate_c Day + Oxygen_c Day ⇌ Cyanidin Day + Succinate_c Day + CO2_c Day + 2 H2O_c Day  (cytosol  Day)

1669. uroporphyrinogen decarboxylase, putative / UPD, putative
   Uroporphyrinogen I Day ⇌ Coproporphyrinogen I Day + 4 CO2_c Day  (cytosol  Day)

1670. leucoanthocyanidin dioxygenase, putative / anthocyanidin synthase, putative
   Leucodelphinidin Day + 2-Oxoglutarate_c Day + Oxygen_c Day ⇌ Delphinidin Day + Succinate_c Day + CO2_c Day + 2 H2O_c Day  (cytosol  Day)

1671. naringenin 3-dioxygenase / flavanone 3-hydroxylase (F3H)
   Pentahydroxyflavanone Day + 2-Oxoglutarate_c Day + Oxygen_c Day ⇌ Dihydromyricetin Day + Succinate_c Day + CO2_c Day  (cytosol  Day)

1672. gibberellin 20-oxidase
   Gibberellin A53 Day + 2-Oxoglutarate_c Day + Oxygen_c Day ⇌ Gibberellin A44 diacid Day + Succinate_c Day + CO2_c Day  (cytosol  Day)

1673. 2,3-biphosphoglycerate-independent phosphoglycerate mutase family protein / phosphoglyceromutase family protein
   Bis(4'-chlorophenyl)acetate Day ⇌ Bis(4'-chlorophenyl)methane Day + CO2_c Day  (cytosol  Day)

1674. UbiA prenyltransferase family protein
   1,4-Dihydroxy-2-naphthoate Day + all-trans-Octaprenyl diphosphate Day ⇌ 2-Demethylmenaquinone Day + Pyrophosphate_c Day + CO2_c Day  (cytosol  Day)

1675. UbiE/COQ5 methyltransferase family protein
   2-Demethylmenaquinone Day + S-Adenosyl-L-methionine Day ⇌ Menaquinone Day + S-Adenosyl-L-homocysteine Day  (cytosol  Day)

1676. hexaprenyldihydroxybenzoate methyltransferase
   S-Adenosyl-L-methionine Day + 3-Hexaprenyl-4,5-dihydroxybenzoate Day ⇌ S-Adenosyl-L-homocysteine Day + 3-Hexaprenyl-4-hydroxy-5-methoxybenzoate Day  (cytosol  Day)

1677. protein arginine N-methyltransferase family protein
   2-Hydroxyestradiol-17beta Day + S-Adenosyl-L-methionine Day ⇌ 2-Methoxyestradiol-17beta Day + S-Adenosyl-L-homocysteine Day  (cytosol  Day)

1678. methionine S-methyltransferase (gb|AAD49574.1)
   S-Adenosyl-L-methionine Day + Selenomethionine Day ⇌ S-Adenosyl-L-homocysteine Day + Se-Methylselenomethionine Day  (cytosol  Day)

1679. DNA (cytosine-5-)-methyltransferase, putative
   S-Adenosyl-L-methionine Day + DNA cytosine Day ⇌ S-Adenosyl-L-homocysteine Day + DNA 5-methylcytosine Day  (cytosol  Day)

1680. UbiE/COQ5 methyltransferase family protein
   2-Octaprenyl-6-methoxy-1,4-benzoquinone Day + S-Adenosyl-L-methionine Day ⇌ 2-Octaprenyl-3-methyl-6-methoxy-1,4-benzoquinone Day + S-Adenosyl-L-homocysteine Day  (cytosol  Day)

1681. O-methyltransferase 1
   S-Adenosyl-L-methionine Day + Kaempferol Day ⇌ S-Adenosyl-L-homocysteine Day + 3-Methoxyapigenin Day  (cytosol  Day)

1682. UbiE/COQ5 methyltransferase family protein
   2-Phytyl-1,4-naphthoquinone Day + S-Adenosyl-L-methionine Day ⇌ Phylloquinone Day + S-Adenosyl-L-homocysteine Day  (cytosol  Day)

1683. S-Adenosyl-L-methionine:3,4-dihydroxy-trans-cinnamate 3-O-methyltransferase
   S-Adenosyl-L-methionine Day + 3,4-Dihydroxy-trans-cinnamate Day ⇌ S-Adenosyl-L-homocysteine Day + Ferulate Day  (cytosol  Day)

1684. ferulate-5-hydroxylase
   Ferulate Day + NADPH Day + H+_c Day + Oxygen_c Day ⇌ 5-Hydroxyferulate Day + NADP+ Day + H2O_c Day  (cytosol  Day)

1685. S-Adenosyl-L-methionine:3,4-dihydroxy-trans-cinnamate 3-O-methyltransferase
   S-Adenosyl-L-methionine Day + 5-Hydroxyferulate Day ⇌ S-Adenosyl-L-homocysteine Day + Sinapate Day  (cytosol  Day)

1686. dehydratase family
   (R)-2,3-Dihydroxy-3-methylpentanoate Day ⇌ (S)-3-Methyl-2-oxopentanoic acid Day + H2O_c Day  (cytosol  Day)

1687. aldehyde dehydrogenase, mitochondrial (ALDH3)
   3-Butyn-1-al Day + NAD+ Day + H2O_c Day ⇌ 3-Butynoate Day + NADH Day  (cytosol  Day)

1688. enoyl-[acyl-carrier protein] reductase [NADH], chloroplast, putative / NADH-dependent enoyl-ACP reductase, putative
   Butyryl-[acp] Day + NAD+ Day ⇌ But-2-enoyl-[acyl-carrier protein] Day + NADH Day  (cytosol  Day)

1689. crotonoyl-[acyl-carrier-protein] hydratase
   (3R)-3-Hydroxybutanoyl-[acyl-carrier protein] Day ⇌ But-2-enoyl-[acyl-carrier protein] Day + H2O_c Day  (cytosol  Day)

1690. nitrilase 2 (NIT2)
   Benzonitrile Day + 2 H2O_c Day ⇌ Benzoate Day + NH3_c Day  (cytosol  Day)

1691. L-Cystathionine Lysteine-lyase (deaminating)
   L-Cysteine Day + NH3_c Day + 2-Oxobutanoate Day ⇌ L-Cystathionine Day + H2O_c Day  (cytosol  Day)

1692. enoyl-CoA hydratase/isomerase family protein
   Crotonoyl-CoA Day + H2O_c Day ⇌ 3-Hydroxybutanoyl-CoA Day  (cytosol  Day)

1693. threonine aldolase family protein
   cis-4-(1'-Hydroxynaphth-2'-yl)-2-oxobut-3-enoate Day + H2O_c Day ⇌ 1-Hydroxy-2-naphthaldehyde Day + Pyruvate_c Day  (cytosol  Day)

1694. threonine aldolase family protein
   4-Hydroxy-2-oxo-heptanedioate Day ⇌ Succinate semialdehyde Day + Pyruvate_c Day  (cytosol  Day)

1695. pyruvate kinase, putative
   NDP Day + Phosphoenolpyruvate_c Day ⇌ Nucleoside triphosphate Day + Pyruvate_c Day  (cytosol  Day)

1696. 1-deoxy-D-xylulose 5-phosphate synthase, putative / 1-deoxyxylulose-5-phosphate synthase, putative / DXP-synthase, putative
   Pyruvate_c Day + (2R)-2-Hydroxy-3-(phosphonooxy)-propanal_c Day ⇌ 1-Deoxy-D-xylulose 5-phosphate Day + CO2_c Day  (cytosol  Day)

1697. 1-deoxy-D-xylulose 5-phosphate reductoisomerase (DXR)
   1-Deoxy-D-xylulose 5-phosphate Day + NADPH Day + H+_c Day ⇌ 2-C-Methyl-D-erythritol 4-phosphate Day + NADP+ Day  (cytosol  Day)

1698. LytB family protein
   1-Hydroxy-2-methyl-2-butenyl 4-diphosphate Day + NADPH Day + H+_c Day ⇌ Isopentenyl diphosphate Day + NADP+ Day + H2O_c Day  (cytosol  Day)

1699. leucoanthocyanidin dioxygenase, putative / anthocyanidin synthase, putative
   Leucocyanidin Day + 2-Oxoglutarate_c Day + Oxygen_c Day ⇌ Taxifolin Day + Succinate_c Day + CO2_c Day + H2O_c Day  (cytosol  Day)

1700. hydrolase, alpha/beta fold family protein
   Polyneuridine aldehyde Day + H2O_c Day ⇌ 16-Epivellosimine Day + CO2_c Day + Methanol Day  (cytosol  Day)

1701. gibberellin 20-oxidase
   Gibberellin A12 Day + 2-Oxoglutarate_c Day + Oxygen_c Day ⇌ Gibberellin A15 open lactone Day + Succinate_c Day + CO2_c Day  (cytosol  Day)

1702. gibberellin 20-oxidase
   Gibberellin A15 open lactone Day + 2-Oxoglutarate_c Day + Oxygen_c Day ⇌ Gibberellin A24 Day + Succinate_c Day + CO2_c Day + H2O_c Day  (cytosol  Day)

1703. gibberellin 20-oxidase
   Gibberellin A24 Day ⇌ Gibberellin A9 Day + CO2_c Day  (cytosol  Day)

1704. gibberellin 3-beta-dioxygenase / gibberellin 3 beta-hydroxylase (GA4)
   Gibberellin A9 Day + 2-Oxoglutarate_c Day + Oxygen_c Day ⇌ Gibberellin A4 Day + Succinate_c Day + CO2_c Day  (cytosol  Day)

1705. gibberellin 2-oxidase / GA2-oxidase (GA2OX2)
   Gibberellin A9 Day + 2-Oxoglutarate_c Day + Oxygen_c Day ⇌ Gibberellin A51 Day + Succinate_c Day + CO2_c Day  (cytosol  Day)

1706. gibberellin 2-oxidase / GA2-oxidase (GA2OX2)
   Gibberellin A4 Day + 2-Oxoglutarate_c Day + Oxygen_c Day ⇌ Gibberellin A34 Day + Succinate_c Day + CO2_c Day  (cytosol  Day)

1707. flavonol synthase 1 (FLS1)
   Dihydromyricetin Day + 2-Oxoglutarate_c Day + Oxygen_c Day ⇌ Myricetin Day + Succinate_c Day + CO2_c Day + H2O_c Day  (cytosol  Day)

1708. leucoanthocyanidin dioxygenase, putative / anthocyanidin synthase, putative
   cis-3,4-Leucopelargonidin Day + 2-Oxoglutarate_c Day + Oxygen_c Day ⇌ Dihydrokaempferol Day + Succinate_c Day + CO2_c Day + H2O_c Day  (cytosol  Day)

1709. UbiA prenyltransferase family protein
   1,4-Dihydroxy-2-naphthoate Day + Phytyl diphosphate Day ⇌ 2-Phytyl-1,4-naphthoquinone Day + CO2_c Day + Pyrophosphate_c Day  (cytosol  Day)

1710. menaquinone biosynthesis protein-related
   2-Oxoglutarate_c Day + Isochorismate Day ⇌ 2-Succinyl-6-hydroxy-2,4-cyclohexadiene-1-carboxylate Day + Pyruvate_c Day + CO2_c Day  (cytosol  Day)

1711. 2,3-biphosphoglycerate-independent phosphoglycerate mutase family protein / phosphoglyceromutase family protein
   2-Hydroxyisophthalic acid Day ⇌ Salicylate Day + CO2_c Day  (cytosol  Day)

1712. UDP-glucuronate decarboxylase
   UDP-glucuronate Day ⇌ UDP-D-xylose Day + CO2_c Day  (cytosol  Day)

1713. 1,4-beta-D-xylan synthase
   UDP-D-xylose Day ⇌ UDP Day + 1,4-beta-D-Xylan Day  (cytosol  Day)

1714. sulfate adenylyltransferase 3 / ATP-sulfurylase 3 (APS3)
   ATP_c Day + Selenate Day ⇌ Pyrophosphate_c Day + Adenylylselenate Day  (cytosol  Day)

1715. dehydrodolichyl diphosphate synthase / DEDOL-PP synthase (DPS)
   trans,trans-Farnesyl diphosphate Day + Isopentenyl diphosphate Day ⇌ trans,trans,cis-Geranylgeranyl diphosphate Day + Pyrophosphate_c Day  (cytosol  Day)

1716. geranylgeranyl transferase type II beta subunit, putative / RAB geranylgeranyltransferase beta subunit, putative
   trans,trans,cis-Geranylgeranyl diphosphate Day + Isopentenyl diphosphate Day ⇌ Dehydrodolichol diphosphate Day + Pyrophosphate_c Day  (cytosol  Day)

1717. UbiA prenyltransferase family protein
   all-trans-Hexaprenyl diphosphate Day + 4-Hydroxybenzoate Day ⇌ 3-Hexaprenyl-4-hydroxybenzoate Day + Pyrophosphate_c Day  (cytosol  Day)

1718. terpene synthase/cyclase family protein
   Geranyl diphosphate Day ⇌ (-)-alpha-Pinene Day + Pyrophosphate_c Day  (cytosol  Day)

1719. terpene synthase/cyclase family protein
   Geranyl diphosphate Day ⇌ (-)-beta-Pinene Day + Pyrophosphate_c Day  (cytosol  Day)

1720. farnesyl-diphosphate farnesyltransferase 1 / squalene synthase 1 (SQS1)
   2 trans,trans-Farnesyl diphosphate Day + NADPH Day + H+_c Day ⇌ Squalene Day + 2 Pyrophosphate_c Day + NADP+ Day  (cytosol  Day)

1721. cytochrome P450 ent-kaurene oxidase (GA3)
   ent-Kaurene Day + Oxygen_c Day + NADPH Day + H+_c Day ⇌ Kaur-16-en-18-ol Day + H2O_c Day + NADP+ Day  (cytosol  Day)

1722. UDP-sulfoquinovose synthase / sulfite:UDP-glucose sulfotransferase / sulfolipid biosynthesis protein (SQD1)
   UDP-glucose Day + HSO3- Day ⇌ UDP-6-sulfoquinovose Day + H2O_c Day  (cytosol  Day)

1723. GcpE protein; nuclear gene for chloroplast product
   2-C-Methyl-D-erythritol 2,4-cyclodiphosphate Day + Protein dithiol Day ⇌ 1-Hydroxy-2-methyl-2-butenyl 4-diphosphate Day + H2O_c Day + Protein disulfide Day  (cytosol  Day)

1724. alpha-galactosidase, putative / melibiase, putative / alpha-D-galactoside galactohydrolase, putative
   H2O_c Day + Globotriaosylceramide Day ⇌ alpha-D-Galactose Day + Lactosylceramide Day  (cytosol  Day)

1725. glycosyl hydrolase family 20 protein
   H2O_c Day + Globoside Day ⇌ N-Acetyl-D-galactosamine Day + Globotriaosylceramide Day  (cytosol  Day)

1726. glycosyl hydrolase family 20 protein
   GM2 Day + H2O_c Day ⇌ GM3 Day + N-Acetyl-D-galactosamine Day  (cytosol  Day)

1727. glycosyl hydrolase family 35 protein
   GM1 Day + H2O_c Day ⇌ GM2 Day + Galactose Day  (cytosol  Day)

1728. cytochrome P450 ent-kaurene oxidase (GA3)
   Kaur-16-en-18-ol Day + Oxygen_c Day + H+_c Day + NADPH Day ⇌ Kaur-16-en-18-al Day + 2 H2O_c Day + NADP+ Day  (cytosol  Day)

1729. cytochrome P450 ent-kaurene oxidase (GA3)
   Kaur-16-en-18-al Day + Oxygen_c Day + NADPH Day ⇌ Kaur-16-en-18-oic acid Day + H2O_c Day + NADP+ Day  (cytosol  Day)

1730. ent-kaurenoic acid hydroxylase, putative / cytochrome P450, putative
   Kaur-16-en-18-oic acid Day + Oxygen_c Day + H+_c Day + NADPH Day ⇌ ent-7alpha-Hydroxykaur-16-en-19-oic acid Day + H2O_c Day + NADP+ Day  (cytosol  Day)

1731. ent-kaurenoic acid hydroxylase, putative / cytochrome P450, putative
   ent-7alpha-Hydroxykaur-16-en-19-oic acid Day + Oxygen_c Day + H+_c Day + NADPH Day ⇌ Gibberellin A12 aldehyde Day + 2 H2O_c Day + NADP+ Day  (cytosol  Day)

1732. ent-kaurenoic acid hydroxylase, putative / cytochrome P450, putative
   Gibberellin A12 aldehyde Day + Oxygen_c Day + NADPH Day ⇌ Gibberellin A12 Day + H2O_c Day + NADP+ Day  (cytosol  Day)

1733. ent-kaurenoic acid hydroxylase, putative / cytochrome P450, putative
   ent-7alpha-Hydroxykaur-16-en-19-oic acid Day + Oxygen_c Day + H+_c Day + NADPH Day ⇌ 6beta,7beta-Dihydroxykaurenoic acid Day + H2O_c Day + NADP+ Day  (cytosol  Day)

1734. aldehyde dehydrogenase, mitochondrial (ALDH3)
   Perillyl aldehyde Day + H2O_c Day + NAD+ Day ⇌ Perillic acid Day + NADH Day + H+_c Day  (cytosol  Day)

1735. cytochrome P450, putative
   alpha-Pinene Day + Oxygen_c Day + H+_c Day ⇌ Pinocarveol Day + H2O_c Day  (cytosol  Day)

1736. enoyl-CoA hydratase/isomerase family protein
   cis-2-Methyl-5-isopropylhexa-2,5-dienoyl-CoA Day + H2O_c Day ⇌ 3-Hydroxy-2,6-dimethyl-5-methylene-heptanoyl-CoA Day  (cytosol  Day)

1737. enoyl-CoA hydratase/isomerase family protein
   trans-2-Methyl-5-isopropylhexa-2,5-dienoyl-CoA Day + H2O_c Day ⇌ 3-Hydroxy-2,6-dimethyl-5-methylene-heptanoyl-CoA Day  (cytosol  Day)

1738. ketose-bisphosphate aldolase class-II family protein
   3-Hydroxy-2,6-dimethyl-5-methylene-heptanoyl-CoA Day + NAD+ Day ⇌ 2,6-Dimethyl-5-methylene-3-oxo-heptanoyl-CoA Day + NADH Day + H+_c Day  (cytosol  Day)

1739. ketose-bisphosphate aldolase class-II family protein
   Pinocarveol Day ⇌ Pinocarvone Day + H+_c Day  (cytosol  Day)

1740. cytochrome P450 75A5 / flavonoid 3'-monooxygenase / flavonoid 3'-hydroxylase (F3'H) (F3'5'H) (TT7)
   Apigenin Day + NADPH Day + H+_c Day + Oxygen_c Day ⇌ Luteolin Day + NADP+ Day + H2O_c Day  (cytosol  Day)

1741. NAD-dependent epimerase/dehydratase family protein
   dTDP-glucose Day ⇌ 4,6-Dideoxy-4-oxo-dTDP-D-glucose Day + H2O_c Day  (cytosol  Day)

1742. alkaline phytoceramidase family / aPHC family
   Dihydroceramide Day + H2O_c Day ⇌ Fatty acid Day + Sphinganine Day  (cytosol  Day)

1743. fatty acid desaturase family protein
   Dihydroceramide Day + Reduced acceptor Day + Oxygen_c Day ⇌ N-Acylsphingosine Day + Acceptor Day + 2 H2O_c Day  (cytosol  Day)

1744. cytochrome P450 75A5 / flavonoid 3'-monooxygenase / flavonoid 3'-hydroxylase (F3'H) (F3'5'H) (TT7)
   Kaempferol Day + NADPH Day + H+_c Day + Oxygen_c Day ⇌ Quercetin Day + NADP+ Day + H2O_c Day  (cytosol  Day)

1745. enoyl-CoA hydratase/isomerase family protein
   5-Carboxy-2-pentenoyl-CoA Day + H2O_c Day ⇌ (3S)-3-Hydroxyadipyl-CoA Day  (cytosol  Day)

1746. glutathione peroxidase, putative
   2 Glutathione Day + 5(S)-HPETE Day ⇌ Oxidized glutathione Day + 5(S)-HETE Day + H2O_c Day  (cytosol  Day)

1747. glutathione peroxidase, putative
   2 Glutathione Day + 15(S)-HPETE Day ⇌ Oxidized glutathione Day + (15S)-15-Hydroxy-5,8,11-cis-13-trans-eicosatetraenoate Day + H2O_c Day  (cytosol  Day)

1748. glutathione S-transferase, putative
   Benzo[a]pyrene-7,8-diol Day + Glutathione Day ⇌ 7,8-Dihydro-7-hydroxy-8-S-glutathionyl-benzo[a]pyrene Day + H2O_c Day  (cytosol  Day)

1749. alcohol dehydrogenase, putative
   Chloral hydrate Day + NADH Day + H+_c Day ⇌ Trichloroethanol Day + NAD+ Day + H2O_c Day  (cytosol  Day)

1750. naphthoate synthase, putative / dihydroxynaphthoic acid synthetase, putative / DHNA synthetase, putative
   2-Succinylbenzoyl-CoA Day ⇌ 1,4-Dihydroxy-2-naphthoyl-CoA Day + H2O_c Day  (cytosol  Day)

1751. 2-Isopropylmalate hydro-lyase
   (2S)-2-Isopropylmalate Day ⇌ 2-Isopropylmaleate Day + H2O_c Day  (cytosol  Day)

1752. 3-Isopropylmalate hydro-lyase
   (2R,3S)-3-Isopropylmalate Day ⇌ 2-Isopropylmaleate Day + H2O_c Day  (cytosol  Day)

1753. L-Glutamate 5-semialdehyde:NAD+ oxidoreductase
   L-Glutamate 5-semialdehyde Day + NAD+ Day + H2O_c Day ⇌ L-Glutamate_c Day + NADH Day + H+_c Day  (cytosol  Day)

1754. dihydroflavonol 4-reductase (dihydrokaempferol 4-reductase) family (BAN)
   Pelargonidin Day + 2 NADP+ Day ⇌ (-)-Epiafzelechin Day + 2 NADPH Day + H+_c Day  (cytosol  Day)

1755. dihydroflavonol 4-reductase (dihydrokaempferol 4-reductase) family (BAN)
   Cyanidin Day + 2 NADP+ Day ⇌ (-)-Epicatechin Day + 2 NADPH Day + H+_c Day  (cytosol  Day)

1756. dihydroflavonol 4-reductase (dihydrokaempferol 4-reductase) family (BAN)
   Delphinidin Day + 2 NADP+ Day ⇌ (-)-Epigallocatechin Day + 2 NADPH Day + H+_c Day  (cytosol  Day)

1757. dihydroflavonol 4-reductase (dihydrokaempferol 4-reductase) (DFR)
   cis-3,4-leucopelargonidin:NADP+ 4-oxidoreductase; Naringenin Day + NADPH Day + H+_c Day ⇌ Apiforol Day + NADP+ Day  (cytosol  Day)

1758. 2-Aminomuconate aminohydrolase
   Sinapoyl-CoA Day + NADPH Day ⇌ Sinapoyl aldehyde Day + CoA_c Day + NADP+ Day  (cytosol  Day)

1759. 3-oxo-5-alpha-steroid 4-dehydrogenase, putative / steroid 5-alpha-reductase, putative
   Naphthyl-2-methyl-succinyl-CoA Day ⇌ Naphthyl-2-methylene-succinyl-CoA Day + 2 H+_c Day  (cytosol  Day)

1760. ketose-bisphosphate aldolase class-II family protein
   Naphthyl-2-hydroxymethyl-succinyl CoA Day ⇌ Naphthyl-2-oxomethyl-succinyl-CoA Day + 2 H+_c Day  (cytosol  Day)

1761. alcohol dehydrogenase, putative
   1-Hydroxymethylnaphthalene Day + NAD+ Day ⇌ 1-Naphthaldehyde Day + NADH Day + H+_c Day  (cytosol  Day)

1762. alcohol dehydrogenase, putative
   (2-Naphthyl)methanol Day + NAD+ Day ⇌ 2-Naphthaldehyde Day + NADH Day + H+_c Day  (cytosol  Day)

1763. alcohol dehydrogenase, putative
   S-(Hydroxymethyl)glutathione Day + NAD+ Day ⇌ S-Formylglutathione Day + NADH Day + H+_c Day  (cytosol  Day)

1764. L-Histidinal:NAD+ oxidoreductase
   L-Histidinal Day + H2O_c Day + 2 NAD+ Day ⇌ L-Histidine Day + 2 NADH Day + H+_c Day  (cytosol  Day)

1765. ATGLDH (L-GALACTONO-1,4-LACTONE DEHYDOROGENASE); FAD binding / catalytic/ oxidoreductase
   Ascorbate_c Day + 2 Ferricytochrome c Day ⇌ L-Dehydroascorbate_c Day + 2 Ferrocytochrome c Day + 2 H+_c Day  (cytosol  Day)

1766. L-galactono-1,4-lactone dehydrogenase, putative
   L-Galactono-1,4-lactone Day + 2 Ferricytochrome c Day ⇌ Ascorbate_c Day + 2 Ferrocytochrome c Day  (cytosol  Day)

1767. non enzymatic reaction
   2 Monodehydroascorbate_c Day ⇌ Ascorbate_c Day + L-Dehydroascorbate_c Day  (cytosol  Day)

1768. enoyl-[acyl-carrier protein] reductase [NADH], chloroplast, putative / NADH-dependent enoyl-ACP reductase, putative
   Dodecanoyl-[acyl-carrier protein] Day + NAD+ Day ⇌ trans-Dodec-2-enoyl-[acp] Day + NADH Day  (cytosol  Day)

1769. alcohol dehydrogenase, putative
   3alpha,7alpha,26-Trihydroxy-5beta-cholestane Day + NAD+ Day ⇌ 3alpha,7alpha-Dihydroxy-5beta-cholestan-26-al Day + NADH Day  (cytosol  Day)

1770. alcohol dehydrogenase, putative
   3,4-Dihydroxyphenylethyleneglycol Day + NAD+ Day ⇌ 3,4-Dihydroxymandelaldehyde Day + NADH Day  (cytosol  Day)

1771. enoyl-[acyl-carrier protein] reductase [NADH], chloroplast, putative / NADH-dependent enoyl-ACP reductase, putative
   Hexanoyl-[acp] Day + NAD+ Day ⇌ trans-Hex-2-enoyl-[acp] Day + NADH Day  (cytosol  Day)

1772. enoyl-[acyl-carrier protein] reductase [NADH], chloroplast, putative / NADH-dependent enoyl-ACP reductase, putative
   Octanoyl-[acp] Day + NAD+ Day ⇌ trans-Oct-2-enoyl-[acp] Day + NADH Day  (cytosol  Day)

1773. enoyl-[acyl-carrier protein] reductase [NADH], chloroplast, putative / NADH-dependent enoyl-ACP reductase, putative
   Decanoyl-[acp] Day + NAD+ Day ⇌ trans-Dec-2-enoyl-[acp] Day + NADH Day  (cytosol  Day)

1774. enoyl-[acyl-carrier protein] reductase [NADH], chloroplast, putative / NADH-dependent enoyl-ACP reductase, putative
   Tetradecanoyl-[acp] Day + NAD+ Day ⇌ trans-Tetradec-2-enoyl-[acp] Day + NADH Day  (cytosol  Day)

1775. enoyl-[acyl-carrier protein] reductase [NADH], chloroplast, putative / NADH-dependent enoyl-ACP reductase, putative
   Hexadecanoyl-[acp] Day + NAD+ Day ⇌ trans-Hexadec-2-enoyl-[acp] Day + NADH Day  (cytosol  Day)

1776. fatty-acid synthase
   (3R)-3-Hydroxypalmitoyl-[acyl-carrier protein] Day ⇌ trans-Hexadec-2-enoyl-[acp] Day + H2O_c Day  (cytosol  Day)

1777. N-Succinyl-LL-2,6-diaminoheptanedioate amidohydrolase
   N-Succinyl-LL-2,6-diaminoheptanedioate Day + H2O_c Day ⇌ Succinate_c Day + LL-2,6-Diaminoheptanedioate Day  (cytosol  Day)

1778. diaminopimelate epimerase family protein
   LL-2,6-Diaminoheptanedioate Day ⇌ meso-2,6-Diaminoheptanedioate Day  (cytosol  Day)

1779. cystathionine gamma-synthase, chloroplast / O-succinylhomoserine (Thiol)-lyase (CGS)
   O-Succinyl-L-homoserine Day + L-Cysteine Day ⇌ L-Cystathionine Day + Succinate_c Day  (cytosol  Day)

1780. cystathionine gamma-synthase, chloroplast / O-succinylhomoserine (Thiol)-lyase (CGS)
   O-Succinylhomoserine Day + Selenocysteine Day ⇌ Selenocystathionine Day + Succinate_c Day  (cytosol  Day)

1781. fatty-acid synthase
   (R)-3-Hydroxyhexanoyl-[acp] Day ⇌ trans-Hex-2-enoyl-[acp] Day + H2O_c Day  (cytosol  Day)

1782. fatty-acid synthase
   (3R)-3-Hydroxyoctanoyl-[acyl-carrier protein] Day ⇌ trans-Oct-2-enoyl-[acp] Day + H2O_c Day  (cytosol  Day)

1783. fatty-acid synthase
   (3R)-3-Hydroxydecanoyl-[acyl-carrier protein] Day ⇌ trans-Dec-2-enoyl-[acp] Day + H2O_c Day  (cytosol  Day)

1784. fatty-acid synthase
   (R)-3-Hydroxydodecanoyl-[acp] Day ⇌ trans-Dodec-2-enoyl-[acp] Day + H2O_c Day  (cytosol  Day)

1785. fatty-acid synthase
   (3R)-3-Hydroxytetradecanoyl-[acyl-carrier protein] Day ⇌ trans-Tetradec-2-enoyl-[acp] Day + H2O_c Day  (cytosol  Day)

1786. Oleoyl-[acyl-carrier-protein] hydrolase
   Hexadecanoyl-[acp] Day + H2O_c Day ⇌ Acyl-carrier protein Day + Hexadecanoic acid Day  (cytosol  Day)

1787. aspartate aminotransferase, cytoplasmic isozyme 2 / transaminase A (ASP4)
   L-erythro-4-Hydroxyglutamate Day + 2-Oxoglutarate_c Day ⇌ D-4-Hydroxy-2-oxoglutarate Day + L-Glutamate_c Day  (cytosol  Day)

1788. phosphoserine aminotransferase, putative
   O-Phospho-4-hydroxy-L-threonine Day + 2-Oxoglutarate_c Day ⇌ 2-Oxo-3-hydroxy-4-phosphobutanoate Day + L-Glutamate_c Day  (cytosol  Day)

1789. aminotransferase, putative
   4-Methylthio-2-oxobutanoic acid Day + L-Glutamate_c Day ⇌ L-Methionine Day + 2-Oxoglutarate_c Day  (cytosol  Day)

1790. N-Succinyl-L-2,6-diaminoheptanedioate:2-ocoglytarate amino-transferase
   N-Succinyl-2-L-amino-6-oxoheptanedioate Day + L-Glutamate_c Day ⇌ N-Succinyl-LL-2,6-diaminoheptanedioate Day + 2-Oxoglutarate_c Day  (cytosol  Day)

1791. dehydrodolichyl diphosphate synthase / DEDOL-PP synthase (DPS)
   trans,trans,cis-Geranylgeranyl diphosphate Day + 7 Isopentenyl diphosphate Day ⇌ di-trans,poly-cis-Undecaprenyl diphosphate Day + 7 Pyrophosphate_c Day  (cytosol  Day)

1792. isopentenyl-diphosphate delta-isomerase II / isopentenyl diphosphate:dimethylallyl diphosphate isomerase II (IPP2)
   Isopentenyl diphosphate Day ⇌ Dimethylallyl diphosphate Day  (cytosol  Day)

1793. peroxidase, putative
   Sinapyl alcohol Day ⇌ Lignin Day  (cytosol  Day)

1794. peroxidase, putative
   Coniferyl alcohol Day ⇌ Lignin Day  (cytosol  Day)

1795. peroxidase, putative
   4-Coumaryl alcohol Day ⇌ Lignin Day  (cytosol  Day)

1796. glutamate-1-semialdehyde 2,1-aminomutase 2 (GSA 2) / glutamate-1-semialdehyde aminotransferase 2 (GSA-AT 2)
   (S)-4-Amino-5-oxopentanoate Day ⇌ 5-Aminolevulinate Day  (cytosol  Day)

1797. phosphomannose isomerase, putative (DIN9)
   D-Mannose 6-phosphate Day ⇌ beta-D-Fructose 6-phosphate Day  (cytosol  Day)

1798. Sedoheptulose-7-phosphate:D-glyceraldehyde-3-phosphate glyceronetransferase
   D-Sedoheptulose 7-phosphate Day + (2R)-2-Hydroxy-3-(phosphonooxy)-propanal_c Day ⇌ D-Erythrose 4-phosphate Day + beta-D-Fructose 6-phosphate Day  (cytosol  Day)

1799. transketolase, putative
   D-Fructose 6-phosphate Day + (2R)-2-Hydroxy-3-(phosphonooxy)-propanal_c Day ⇌ D-Erythrose 4-phosphate Day + D-Xylulose 5-phosphate Day  (cytosol  Day)

1800. fructose-bisphosphate aldolase, putative
   Glycerone phosphate_c Day + D-Erythrose 4-phosphate Day ⇌ Sedoheptulose 1,7-bisphosphate Day  (cytosol  Day)

1801. transketolase, putative
   beta-D-Fructose 6-phosphate Day + (2R)-2-Hydroxy-3-(phosphonooxy)-propanal_c Day ⇌ D-Erythrose 4-phosphate Day + D-Xylulose 5-phosphate Day  (cytosol  Day)

1802. ribulose-phosphate 3-epimerase, cytosolic, putative / pentose-5-phosphate 3-epimerase, putative
   D-Ribulose 5-phosphate Day ⇌ D-Xylulose 5-phosphate Day  (cytosol  Day)

1803. transketolase, putative
   D-Sedoheptulose 7-phosphate Day + (2R)-2-Hydroxy-3-(phosphonooxy)-propanal_c Day ⇌ D-Ribose 5-phosphate Day + D-Xylulose 5-phosphate Day  (cytosol  Day)

1804. ribose 5-phosphate isomerase-related
   D-Ribose 5-phosphate Day ⇌ D-Ribulose 5-phosphate Day  (cytosol  Day)

1805. phosphoglucomutase, cytoplasmic, putative / glucose phosphomutase, putative
   alpha-D-Ribose 1-phosphate Day ⇌ D-Ribose 5-phosphate Day  (cytosol  Day)

1806. glucose-6-phosphate isomerase, putative
   alpha-D-Glucose 6-phosphate_c Day ⇌ beta-D-Fructose 6-phosphate Day  (cytosol  Day)

1807. glucose-6-phosphate isomerase, putative
   beta-D-Glucose 6-phosphate Day ⇌ beta-D-Fructose 6-phosphate Day  (cytosol  Day)

1808. fructose-bisphosphate aldolase, putative
   beta-D-Fructose 1,6-bisphosphate Day ⇌ Glycerone phosphate_c Day + (2R)-2-Hydroxy-3-(phosphonooxy)-propanal_c Day  (cytosol  Day)

1809. triosephosphate isomerase, chloroplast, putative
   (2R)-2-Hydroxy-3-(phosphonooxy)-propanal_c Day ⇌ Glycerone phosphate_c Day  (cytosol  Day)

1810. fructose-bisphosphate aldolase, putative
   D-Fructose 1-phosphate Day ⇌ Glycerone phosphate_c Day + D-Glyceraldehyde Day  (cytosol  Day)

1811. tryptophan synthase, alpha subunit, putative
   Indoleglycerol phosphate Day ⇌ Indole Day + (2R)-2-Hydroxy-3-(phosphonooxy)-propanal_c Day  (cytosol  Day)

1812. protein arginine N-methyltransferase family protein
   R Day + Se-Adenosylselenomethionine Day ⇌ CH3-R Day + Se-Adenosylselenohomocysteine Day  (cytosol  Day)

1813. protein arginine N-methyltransferase family protein
   1-Phenanthrol Day + CH3-R Day ⇌ 1-Methoxyphenanthrene Day + R Day  (cytosol  Day)

1814. isochorismate synthase 1 (ICS1) / isochorismate mutase
   Chorismate Day ⇌ Isochorismate Day  (cytosol  Day)

1815. peptidase M1 family protein
   R-S-Alanylglycine Day ⇌ R-S-Alanine Day + Glycine_c Day  (cytosol  Day)

1816. glutathione S-transferase, putative
   (1R,2S)-Naphthalene 1,2-oxide Day + Glutathione Day ⇌ (1R)-Hydroxy-(2R)-glutathionyl-1,2-dihydronaphthalene Day  (cytosol  Day)

1817. glutathione S-transferase, putative
   (1S,2R)-Naphthalene 1,2-oxide Day + Glutathione Day ⇌ (1R)-Glutathionyl-(2R)-hydroxy-1,2-dihydronaphthalene Day  (cytosol  Day)

1818. glutathione S-transferase, putative
   (1S,2R)-Naphthalene 1,2-oxide Day + Glutathione Day ⇌ (1S)-Hydroxy-(2S)-glutathionyl-1,2-dihydronaphthalene Day  (cytosol  Day)

1819. glutathione S-transferase, putative
   1-Nitronaphthalene-7,8-oxide Day + Glutathione Day ⇌ 1-Nitro-7-hydroxy-8-glutathionyl-7,8-dihydronaphthalene Day  (cytosol  Day)

1820. glutathione S-transferase, putative
   1-Nitronaphthalene-7,8-oxide Day + Glutathione Day ⇌ 1-Nitro-7-glutathionyl-8-hydroxy-7,8-dihydronaphthalene Day  (cytosol  Day)

1821. glutathione S-transferase, putative
   1-Nitronaphthalene-5,6-oxide Day + Glutathione Day ⇌ 1-Nitro-5-hydroxy-6-glutathionyl-5,6-dihydronaphthalene Day  (cytosol  Day)

1822. glutathione S-transferase, putative
   1-Nitronaphthalene-5,6-oxide Day + Glutathione Day ⇌ 1-Nitro-5-glutathionyl-6-hydroxy-5,6-dihydronaphthalene Day  (cytosol  Day)

1823. glutathione S-transferase, putative
   Bromobenzene-3,4-oxide Day + Glutathione Day ⇌ 3,4-Dihydro-3-hydroxy-4-S-glutathionyl bromobenzene Day  (cytosol  Day)

1824. glutathione S-transferase, putative
   Bromobenzene-2,3-oxide Day + Glutathione Day ⇌ 2,3-Dihydro-2-S-glutathionyl-3-hydroxy bromobenzene Day  (cytosol  Day)

1825. glutathione S-transferase, putative
   Benzo[a]pyrene-4,5-oxide Day + Glutathione Day ⇌ 4,5-Dihydro-4-hydroxy-5-S-glutathionyl-benzo[a]pyrene Day  (cytosol  Day)

1826. glutathione S-transferase, putative
   2,2-Dichloroacetaldehyde Day + Glutathione Day ⇌ S-(2,2-Dichloro-1-hydroxy)ethyl glutathione Day  (cytosol  Day)

1827. glutathione S-transferase, putative
   1,1-Dichloroethylene epoxide Day + Glutathione Day ⇌ 2-(S-Glutathionyl)acetyl chloride Day + HCl Day  (cytosol  Day)

1828. glutathione S-transferase, putative
   2-(S-Glutathionyl)acetyl chloride Day + Glutathione Day ⇌ 2-(S-Glutathionyl)acetyl glutathione Day + HCl Day  (cytosol  Day)

1829. glutathione S-transferase, putative
   Chloroacetyl chloride Day + Glutathione Day ⇌ S-(2-Chloroacetyl)glutathione Day + HCl Day  (cytosol  Day)

1830. glutathione S-transferase, putative
   Trichloroethene Day + Glutathione Day ⇌ S-(1,2-Dichlorovinyl)glutathione Day + HCl Day  (cytosol  Day)

1831. glutathione S-transferase, putative
   1,2-Dibromoethane Day + Glutathione Day ⇌ Glutathione episulfonium ion Day + 2 Hydrobromic acid Day  (cytosol  Day)

1832. glutathione S-transferase, putative
   2-Bromoacetaldehyde Day + Glutathione Day ⇌ S-(Formylmethyl)glutathione Day + Hydrobromic acid Day  (cytosol  Day)

1833. lycopene beta cyclase (LYC)
   Lycopene Day ⇌ gamma-Carotene Day  (cytosol  Day)

1834. ribulose bisphosphate carboxylase small chain 1A / RuBisCO small subunit 1A (RBCS-1A) (ATS1A)
   D-Ribulose 1,5-bisphosphate Day + Oxygen_c Day ⇌ 3-Phospho-D-glycerate_c Day + 2-Phosphoglycolate Day  (cytosol  Day)

1835. 2,3-biphosphoglycerate-independent phosphoglycerate mutase, putative / phosphoglyceromutase, putative
   2-Phospho-D-glycerate_c Day ⇌ 3-Phospho-D-glycerate_c Day  (cytosol  Day)

1836. omega-3 fatty acid desaturase, chloroplast (FAD7) (FADD)
   1,1,1-Trichloro-2,2-bis(4-chlorophenyl)ethane Day + Oxygen_c Day ⇌ cis-2,3-Dihydrodiol 1,1,1-Trichloro-2,2-bis(4'-chlorophenyl)ethane Day  (cytosol  Day)

1837. branched chain alpha-keto acid dehydrogenase E2 subunit (din3)
   Tropine Day ⇌ Acetyltropine Day  (cytosol  Day)

1838. sulphite reductase
   Selenite Day + Reduced ferredoxin Day ⇌ Selenide Day + Oxidized ferredoxin Day  (cytosol  Day)

1839. phytochromobilin:ferredoxin oxidoreductase, chloroplast / phytochromobilin synthase (HY2)
   Biliverdin Day + Reduced ferredoxin Day ⇌ (3Z)-Phytochromobilin Day + Oxidized ferredoxin Day  (cytosol  Day)

1840. Skb1 methyltransferase family protein
   Methylcobalamin Day + Phosphonoacetaldehyde Day ⇌ 2-Hydroxypropylphosphonate Day + Vitamin B12 Day  (cytosol  Day)

1841. ketol-acid reductoisomerase
   (S)-2-Aceto-2-hydroxybutanoate Day ⇌ (R)-3-Hydroxy-3-methyl-2-oxopentanoate Day  (cytosol  Day)

1842. glucose-6-phosphate isomerase, cytosolic (GPI) (phosphoglucose isomerase) (PGI) (phosphohexose isomerase) (PHI) (sp|P34795)
   alpha-D-Glucose 6-phosphate_c Day ⇌ beta-D-Glucose 6-phosphate Day  (cytosol  Day)

1843. mannosyltransferase, putative
   Dolichyl phosphate D-mannose Day + G00148 Day ⇌ Dolichyl phosphate Day + G00149 Day  (cytosol  Day)

1844. UDP-GlcNAc:dolichol phosphate N-acetylglucosamine-1-phosphate transferase
   UDP-N-acetyl-D-glucosamine Day + Dolichyl phosphate Day ⇌ UMP Day + N-Acetyl-D-glucosaminyldiphosphodolichol Day  (cytosol  Day)

1845. alpha-1,3-mannosyltransferase
   Dolichyl phosphate D-mannose Day + G00006 Day ⇌ Dolichyl phosphate Day + G10595 Day  (cytosol  Day)

1846. curculin-like (mannose-binding) lectin family protein
   Dolichyl phosphate D-mannose Day + G10595 Day ⇌ Dolichyl phosphate Day + G10596 Day  (cytosol  Day)

1847. curculin-like (mannose-binding) lectin family protein
   Dolichyl phosphate D-mannose Day + G10597 Day ⇌ Dolichyl phosphate Day + G00007 Day  (cytosol  Day)

1848. ALG6, ALG8 glycosyltransferase family
   Dolichyl D-glucosyl phosphate Day + G00007 Day ⇌ Dolichyl phosphate Day + G10598 Day  (cytosol  Day)

1849. ALG6, ALG8 glycosyltransferase family protein
   Dolichyl D-glucosyl phosphate Day + G10598 Day ⇌ Dolichyl phosphate Day + G10599 Day  (cytosol  Day)

1850. expressed protein
   Dolichyl D-glucosyl phosphate Day + G10599 Day ⇌ Dolichyl phosphate Day + G00008 Day  (cytosol  Day)

1851. ribophorin I family protein
   Protein asparagine Day + G00008 Day ⇌ Dolichyl diphosphate Day + G00009 Day  (cytosol  Day)

1852. N-acetylglucosamine-phosphate mutase
   N-Acetyl-D-glucosamine 6-phosphate Day ⇌ N-Acetyl-D-glucosamine 1-phosphate Day  (cytosol  Day)